One subsystem of Lactococcus_lactis_subsp._lactis_Il1403_SEED_model (yw595/SEED), a genome-scale metabolic model of Lactococcus lactis subsp. lactis Il1403: 40 reactions and 25 genes.
The model file names no subsystems; reactions are grouped by the subsystem or pathway that their identifiers have in BiGG, VMH, KEGG or MetaCyc, so a group may be only a fragment of its pathway.

reaction | equation | compartment | EC | gene rule | PMID
ATP:CMP phosphotransferase | ATP + CMP <=> ADP + CDP | cytosol | 2.7.4.14, 2.7.4.25 | peg.1747 | -
2'-Deoxycytidine diphosphate:oxidized-thioredoxin 2'-oxidoreductase | CDP + trdrd => H2O + dCDP + trdox | cytosol | 1.17.4.1 | (peg.998) or (peg.997) | -
ATP:CMP phosphotransferase | ATP + dCMP <=> ADP + dCDP | cytosol | 2.7.4.14, 2.7.4.25 | peg.1747 | -
ATP:nucleoside-diphosphate phosphatransferase | ATP + dCDP <=> ADP + dCTP | cytosol | 2.7.4.6 | unknown gene | -
TRDR | NADPH + H+ + trdox <=> NADP + trdrd | cytosol | 1.8.1.9 | (peg.963) or (peg.1689) | -
Ribonucleotide reductase: CTP | CTP + trdrd => H2O + dCTP + trdox | cytosol | 1.17.4.2 | peg.281 | -
Ribonucleotide reductase: UTP | UTP + trdrd => H2O + dUTP + trdox | cytosol | 1.17.4.2 | peg.281 | -
dUTP nucleotidohydrolase | H2O + dUTP => PPi + dUMP | cytosol | 3.6.1.23 | peg.184 | -
5'-nucleotidase (dUMP) | H2O + dUMP => Phosphate + H+ + Deoxyuridine | cytosol | 3.1.3.5 | peg.1126 | -
ATP:deoxyuridine 5'-phosphotransferase | ATP + Deoxyuridine <=> ADP + dUMP | cytosol | 2.7.1.21 | peg.1702 | -
5,10-Methylenetetrahydrofolate:dUMP C-methyltransferase | 5-10-Methylenetetrahydrofolate + dUMP => dTMP + Dihydrofolate | cytosol | 2.1.1.45 | peg.1582 | -
Thymidylate 5'-phosphohydrolase | H2O + dTMP => Phosphate + H+ + Thymidine | cytosol | 3.1.3.5 | peg.1126 | -
ATP:thymidine 5'-phosphotransferase | ATP + Thymidine <=> ADP + dTMP | cytosol | 2.7.1.21 | peg.608 | -
ATP:dTMP phosphotransferase | ATP + dTMP <=> ADP + dTDP | cytosol | 2.7.4.9 | peg.406 | -
ATP:nucleoside-diphosphate phosphatransferase | ATP + dTDP <=> ADP + TTP | cytosol | 2.7.4.6 | unknown gene | -
ATP:dTMP phosphotransferase | ATP + dUMP <=> ADP + dUDP | cytosol | 2.7.4.4 | peg.406 | -
ATP:nucleoside-diphosphate phosphatransferase | ATP + dUDP <=> ADP + dUTP | cytosol | 2.7.4.6 | unknown gene | -
2'-Deoxyuridine 5'-diphosphate:oxidized-thioredoxin | UDP + trdrd => H2O + dUDP + trdox | cytosol | 1.17.4.1 | (peg.998) or (peg.997) | -
ATP:nucleoside-diphosphate phosphatransferase | ATP + CDP <=> ADP + CTP | cytosol | 2.7.4.6 | unknown gene | -
Cytidine-5'-monophosphate phosphohydrolase | H2O + CMP => Phosphate + H+ + Cytidine | cytosol | 3.1.3.5 | peg.1126 | -
Cytidine aminohydrolase | H2O + H+ + Cytidine => NH3 + Uridine | cytosol | 3.5.4.5 | peg.1480 | -
ATP:uridine 5'-phosphotransferase | ATP + Uridine <=> ADP + UMP | cytosol | 2.7.1.48 | peg.1702 | -
Uridine 5'-monophosphate phosphohydrolase | H2O + UMP => Phosphate + H+ + Uridine | cytosol | 3.1.3.5 | peg.1126 | -
Uridine:orthophosphate ribosyltransferase | Phosphate + H+ + Uridine <=> Uracil + Ribose 1-phosphate | cytosol | 2.4.2.3 | peg.859 | -
UMP:pyrophosphate phosphoribosyltransferase | Uracil + PRPP => PPi + UMP | cytosol | 2.4.2.9 | peg.1961 | -
ATP:nucleoside-phosphate phosphotransferase | ATP + UMP <=> ADP + UDP | cytosol | 2.7.4.4 | peg.2064 | -
Cytidine:orthophosphate alpha-D-ribosyltransferase | Phosphate + H+ + Cytidine <=> Cytosine + Ribose 1-phosphate | cytosol | 2.4.2.2 | peg.1483 | -
ATP:cytidine 5'-phosphotransferase | ATP + Cytidine <=> ADP + CMP | cytosol | 2.7.1.48 | peg.1702 | -
(S)-Dihydroorotate:oxygen oxidoreductase | O2 + S-Dihydroorotate => H2O2 + Orotate | cytosol | 1.3.3.1 | (peg.1594) or (peg.1381) | -
(S)-Dihydroorotate:(acceptor) oxidoreductase | NAD + S-Dihydroorotate <=> NADH + H+ + Orotate | cytosol | 1.3.1.14 | peg.1381 | -
Orotidine-5'-phosphate:pyrophosphate phosphoribosyltransferase | PRPP + Orotate => PPi + Orotidylic acid | cytosol | 2.4.2.10 | peg.1100 | -
Orotidine-5'-phosphate carboxy-lyase | H+ + Orotidylic acid => CO2 + UMP | cytosol | 4.1.1.23 | peg.1380 | -
Carbamoyl-phosphate:L-aspartate carbamoyltransferase | L-Aspartate + Carbamoylphosphate => Phosphate + 2 H+ + N-Carbamoyl-L-aspartate | cytosol | 2.1.3.2 | peg.1644 | -
(S)-Dihydroorotate amidohydrolase | H2O + S-Dihydroorotate <=> H+ + N-Carbamoyl-L-aspartate | cytosol | 3.5.2.3 | peg.1101 | -
ATP:nucleoside-diphosphate phosphatransferase | ATP + UDP <=> ADP + UTP | cytosol | 2.7.4.6 | unknown gene | -
CTP synthase | ATP + L-Glutamine + UTP => ADP + Phosphate + L-Glutamate + CTP | cytosol | 6.3.4.2 | peg.506 | -
Deoxycytidine aminohydrolase | H2O + H+ + Deoxycytidine => NH3 + Deoxyuridine | cytosol | 3.5.4.5 | peg.1480 | -
dCMP aminohydrolase | H2O + H+ + dCMP => NH3 + dUMP | cytosol | 3.5.4.12 | peg.1173 | -
2'-Deoxycytidine 5'-monophosphate phosphohydrolase | H2O + dCMP => Phosphate + H+ + Deoxycytidine | cytosol | 3.1.3.5 | peg.1126 | -
ATP:deoxycitidine 5'-phosphotransferase | ATP + Deoxycytidine <=> ADP + dCMP | cytosol | 2.7.1.74 | peg.1702 | -

Genes: peg.1480, peg.1747, peg.1173, peg.184, peg.281, peg.998, peg.997, peg.1126, peg.1483, peg.1594, peg.1381, peg.1644, peg.1101, peg.1100, peg.1380, peg.506, peg.2064, peg.1582, peg.963, peg.1689, peg.1702, peg.859, peg.1961, peg.406, peg.608

Subsystem: Pyrimidine metabolism